ccme_p (ZOROLOLO/Chroococcidiopsis_GEM): Bifidobacterium shunt
Organism: an organism or community that the file does not name
73 reactions and 18 genes.

- D-Glucose + ATP → H+ + ADP + D-glucose-6-phosphate in the cytosol. ATP:D-glucose 6-phosphotransferase (EC 2.7.1.1, 2.7.1.2), encoded by NZ_CP083761_1_2573.
- D-glucose-6-phosphate ⇌ D-fructose-6-phosphate in the cytosol. D-glucose-6-phosphate aldose-ketose-isomerase (EC 5.3.1.9), encoded by NZ_CP083761_1_4580.
- D-fructose-6-phosphate + Glyceraldehyde3-phosphate ⇌ D-Xylulose5-phosphate + D-Erythrose4-phosphate in the cytosol. D-Fructose 6-phosphate:D-glyceraldehyde-3-phosphate glycolaldehyde transferase (EC 2.2.1.1), encoded by NZ_CP083761_1_4204.
- D-Ribulose5-phosphate ⇌ D-Xylulose5-phosphate in the cytosol. D-Ribulose-5-phosphate 3-epimerase (EC 5.1.3.1), encoded by NZ_CP083761_1_296.
- Phosphate + D-Xylulose5-phosphate → H2O + Acetylphosphate + Glyceraldehyde3-phosphate in the cytosol. D-Xylulose 5-phosphate D-glyceraldehyde-3-phosphate-lyase (adding phosphate; acetyl-phosphate-forming) (EC 4.1.2.9), encoded by NZ_CP083761_1_4453.
- Phosphate + NAD + Glyceraldehyde3-phosphate ⇌ H+ + NADH + 1,3-Bisphospho-D-glycerate in the cytosol. D-Glyceraldehyde-3-phosphate:NAD+ oxidoreductase(phosphorylating) (EC 1.2.1.13), encoded by NZ_CP083761_1_250 or NZ_CP083761_1_79.
- 3-Phosphoglycerate + ATP ⇌ ADP + 1,3-Bisphospho-D-glycerate in the cytosol. ATP:3-phospho-D-glycerate 1-phosphotransferase (EC 2.7.2.3), encoded by NZ_CP083761_1_528.
- Glyceraldehyde3-phosphate + Sedoheptulose7-phosphate ⇌ ribose-5-phosphate + D-Xylulose5-phosphate in the cytosol. Sedoheptulose-7-phosphate:D-glyceraldehyde-3-phosphate glycolaldehyde transferase (EC 2.2.1.1), encoded by NZ_CP083761_1_4204.
- ribose-5-phosphate ⇌ D-Ribulose5-phosphate in the cytosol. D-ribose-5-phosphate aldose-ketose-isomerase (EC 5.3.1.6), encoded by NZ_CP083761_1_3033.
- alpha-D-Ribose 5-phosphate ⇌ D-Ribulose5-phosphate in the cytosol. D-ribose-5-phosphate aldose-ketose-isomerase (EC 5.3.1.6), encoded by NZ_CP083761_1_3033.
- ribose-5-phosphate + Aminofructose 6-phosphate ⇌ Sedoheptulose7-phosphate + Iminoerythrose 4-phosphate in the cytosol. sedoheptulose-7-phosphate:D-glyceraldehyde-3-phosphate glycolaldehydetransferase (EC 2.2.1.1), encoded by NZ_CP083761_1_4204.
- Glyceraldehyde3-phosphate + Sedoheptulose7-phosphate ⇌ D-fructose-6-phosphate + D-Erythrose4-phosphate in the cytosol. sedoheptulose-7-phosphate:D-glyceraldehyde-3-phosphate glyceronetransferase (EC 2.2.1.2), encoded by NZ_CP083761_1_1250.
- beta-D-Glucose 6-phosphate ⇌ D-fructose-6-phosphate in the cytosol. beta-D-Glucose 6-phosphate ketol-isomerase (EC 5.3.1.9), encoded by NZ_CP083761_1_4580.
- Glyceraldehyde3-phosphate + 6-O-phosphonato-beta-D-fructofuranose ⇌ D-Xylulose5-phosphate + D-Erythrose4-phosphate in the cytosol. beta-D-Fructose 6-phosphate:D-glyceraldehyde-3-phosphate glycolaldehyde transferase (EC 2.2.1.1), encoded by NZ_CP083761_1_4204.
- TPP + D-Xylulose5-phosphate ⇌ Glyceraldehyde3-phosphate + 2-(1,2-Dihydroxyethyl)-TPP in the cytosol. D-xylulose-5-phosphate:thiamin diphosphate glycolaldehydetransferase (EC 2.2.1.1), encoded by NZ_CP083761_1_4204.
- Glyceraldehyde3-phosphate + Sedoheptulose7-phosphate ⇌ D-Xylulose5-phosphate + alpha-D-Ribose 5-phosphate in the cytosol. Sedoheptulose-7-phosphate:D-glyceraldehyde-3-phosphate glycolaldehyde transferase (EC 2.2.1.1), encoded by NZ_CP083761_1_4204.
- Aminofructose 6-phosphate + alpha-D-Ribose 5-phosphate ⇌ Sedoheptulose7-phosphate + Iminoerythrose 4-phosphate in the cytosol. sedoheptulose-7-phosphate:D-glyceraldehyde-3-phosphate glycolaldehydetransferase (EC 2.2.1.1), encoded by NZ_CP083761_1_4204.
- TPP + Sedoheptulose7-phosphate ⇌ ribose-5-phosphate + 2-(1,2-Dihydroxyethyl)-TPP in the cytosol. D-Sedoheptulose-7-phosphate:thiamin diphosphate glycolaldehydetransferase (EC 2.2.1.1), encoded by NZ_CP083761_1_4204.
- TPP + Sedoheptulose7-phosphate ⇌ 2-(1,2-Dihydroxyethyl)-TPP + alpha-D-Ribose 5-phosphate in the cytosol. D-Sedoheptulose-7-phosphate:thiamin diphosphate glycolaldehydetransferase (EC 2.2.1.1), encoded by NZ_CP083761_1_4204.
- ATP + Acetate ⇌ ADP + Acetylphosphate in the cytosol. ATP:acetate phosphotransferase (EC 2.7.2.1), encoded by NZ_CP083761_1_1234 or NZ_CP083761_1_2898.
- D-glucose-6-phosphate ⇌ beta-D-Glucose 6-phosphate in the cytosol. alpha-D-Glucose 6-phosphate ketol-isomerase (EC 5.3.1.9), encoded by NZ_CP083761_1_4580.
- 2-Phospho-D-glycerate ⇌ H2O + Phosphoenolpyruvate in the cytosol. 2-phospho-D-glycerate hydro-lyase (phosphoenolpyruvate-forming) (EC 4.2.1.11), encoded by NZ_CP083761_1_2329.
- H+ + ADP + Phosphoenolpyruvate → Pyruvate + ATP in the cytosol. ATP:pyruvate 2-O-phosphotransferase (EC 2.7.1.40), encoded by NZ_CP083761_1_1755 or NZ_CP083761_1_4600.
- NAD + L-Lactate ⇌ H+ + Pyruvate + NADH in the cytosol. (S)-Lactate:NAD+ oxidoreductase (EC 1.1.1.27), no gene assigned.
- H+ + Phosphoenolpyruvate + GDP → Pyruvate + GTP in the cytosol. GTP:pyruvate 2-O-phosphotransferase (EC 2.7.1.40), encoded by NZ_CP083761_1_1755 or NZ_CP083761_1_4600.
- H+ + Phosphoenolpyruvate + CDP → Pyruvate + CTP in the cytosol. CTP:pyruvate 2-O-phosphotransferase (EC 2.7.1.40), encoded by NZ_CP083761_1_1755 or NZ_CP083761_1_4600.
- H+ + UDP + Phosphoenolpyruvate → Pyruvate + UTP in the cytosol. UTP:pyruvate 2-O-phosphotransferase (EC 2.7.1.40), encoded by NZ_CP083761_1_1755 or NZ_CP083761_1_4600.
- H+ + Phosphoenolpyruvate + IDP → Pyruvate + ITP in the cytosol. ITP:pyruvate 2-O-phosphotransferase (EC 2.7.1.40), encoded by NZ_CP083761_1_1755 or NZ_CP083761_1_4600.
- D-Glucose + ITP → H+ + D-glucose-6-phosphate + IDP in the cytosol. ITP:D-glucose 6-phosphotransferase (EC 2.7.1.1, 2.7.1.2), encoded by NZ_CP083761_1_2573.
- ITP + D-Fructose → H+ + IDP + D-fructose-6-phosphate in the cytosol. ITP:D-fructose 6-phosphotransferase (EC 2.7.1.1, 2.7.1.2), encoded by NZ_CP083761_1_2573.
- ITP + D-Mannose → H+ + IDP + D-mannose-6-phosphate in the cytosol. ITP:D-mannose 6-phosphotransferase (EC 2.7.1.1, 2.7.1.2), encoded by NZ_CP083761_1_2573.
- ITP + GLUM → H+ + IDP + D-Glucosamine phosphate in the cytosol. ITP:D-glucosamine 6-phosphotransferase (EC 2.7.1.1, 2.7.1.2), encoded by NZ_CP083761_1_2573.
- ITP + D-Hexose → IDP + D-Hexose 6-phosphate in the cytosol. ITP:D-hexose 6-phosphotransferase (EC 2.7.1.1, 2.7.1.2), encoded by NZ_CP083761_1_2573.
- ITP + Sorbitol → H+ + IDP + Sorbitol 6-phosphate in the cytosol. ITP:D-hexose 6-phosphotransferase (EC 2.7.1.1, 2.7.1.2), encoded by NZ_CP083761_1_2573.
- ITP + ALPHA-D-GLUCOSE → H+ + IDP + 6-O-phosphonato-alpha-D-glucopyranose in the cytosol. ITP:D-glucose 6-phosphotransferase (EC 2.7.1.1, 2.7.1.2), encoded by NZ_CP083761_1_2573.
- 6-O-phosphonato-alpha-D-glucopyranose ⇌ 6-O-phosphonato-beta-D-fructofuranose in the cytosol. alpha-D-Glucose 6-phosphate ketol-isomerase (EC 5.3.1.9), encoded by NZ_CP083761_1_4580.
- beta-D-Glucose + ITP → H+ + IDP + beta-D-Glucose 6-phosphate in the cytosol. ITP:D-glucose 6-phosphotransferase (EC 2.7.1.1, 2.7.1.2), encoded by NZ_CP083761_1_2573.
- ITP + D-Fructose → H+ + IDP + 6-O-phosphonato-beta-D-fructofuranose in the cytosol. ITP:D-fructose 6-phosphotransferase (EC 2.7.1.1, 2.7.1.2), encoded by NZ_CP083761_1_2573.
- ITP + ALPHA-D-MANNOSE → H+ + IDP + D-mannose-6-phosphate in the cytosol. ITP:D-mannose 6-phosphotransferase (EC 2.7.1.1, 2.7.1.2), encoded by NZ_CP083761_1_2573.
- ITP + beta-D-Mannose → H+ + IDP + D-mannose-6-phosphate in the cytosol. ITP:D-mannose 6-phosphotransferase (EC 2.7.1.1, 2.7.1.2), encoded by NZ_CP083761_1_2573.
- ITP + beta-D-Glucosamine → H+ + IDP + D-Glucosamine phosphate in the cytosol. ITP:D-glucosamine 6-phosphotransferase (EC 2.7.1.1, 2.7.1.2), encoded by NZ_CP083761_1_2573.
- H+ + Phosphoenolpyruvate + dADP → Pyruvate + dATP in the cytosol. dATP:pyruvate 2-O-phosphotransferase (EC 2.7.1.40), encoded by NZ_CP083761_1_1755 or NZ_CP083761_1_4600.
- D-Glucose + dATP → H+ + D-glucose-6-phosphate + dADP in the cytosol. dATP:D-glucose 6-phosphotransferase (EC 2.7.1.1, 2.7.1.2), encoded by NZ_CP083761_1_2573.
- D-Fructose + dATP → H+ + D-fructose-6-phosphate + dADP in the cytosol. dATP:D-fructose 6-phosphotransferase (EC 2.7.1.1, 2.7.1.2), encoded by NZ_CP083761_1_2573.
- dATP + D-Mannose → H+ + D-mannose-6-phosphate + dADP in the cytosol. dATP:D-mannose 6-phosphotransferase (EC 2.7.1.1, 2.7.1.2), encoded by NZ_CP083761_1_2573.
- dATP + GLUM → H+ + D-Glucosamine phosphate + dADP in the cytosol. dATP:D-glucosamine 6-phosphotransferase (EC 2.7.1.1, 2.7.1.2), encoded by NZ_CP083761_1_2573.
- dATP + D-Hexose → dADP + D-Hexose 6-phosphate in the cytosol. dATP:D-hexose 6-phosphotransferase (EC 2.7.1.1, 2.7.1.2), encoded by NZ_CP083761_1_2573.
- dATP + Sorbitol → H+ + dADP + Sorbitol 6-phosphate in the cytosol. dATP:D-hexose 6-phosphotransferase (EC 2.7.1.1, 2.7.1.2), encoded by NZ_CP083761_1_2573.
- dATP + ALPHA-D-GLUCOSE → H+ + dADP + 6-O-phosphonato-alpha-D-glucopyranose in the cytosol. dATP:D-glucose 6-phosphotransferase (EC 2.7.1.1, 2.7.1.2), encoded by NZ_CP083761_1_2573.
- beta-D-Glucose + dATP → H+ + dADP + beta-D-Glucose 6-phosphate in the cytosol. dATP:D-glucose 6-phosphotransferase (EC 2.7.1.1, 2.7.1.2), encoded by NZ_CP083761_1_2573.
- D-Fructose + dATP → H+ + dADP + 6-O-phosphonato-beta-D-fructofuranose in the cytosol. dATP:D-fructose 6-phosphotransferase (EC 2.7.1.1, 2.7.1.2), encoded by NZ_CP083761_1_2573.
- dATP + ALPHA-D-MANNOSE → H+ + D-mannose-6-phosphate + dADP in the cytosol. dATP:D-mannose 6-phosphotransferase (EC 2.7.1.1, 2.7.1.2), encoded by NZ_CP083761_1_2573.
- dATP + beta-D-Mannose → H+ + D-mannose-6-phosphate + dADP in the cytosol. dATP:D-mannose 6-phosphotransferase (EC 2.7.1.1, 2.7.1.2), encoded by NZ_CP083761_1_2573.
- dATP + beta-D-Glucosamine → H+ + D-Glucosamine phosphate + dADP in the cytosol. dATP:D-glucosamine 6-phosphotransferase (EC 2.7.1.1, 2.7.1.2), encoded by NZ_CP083761_1_2573.
- H+ + Phosphoenolpyruvate + dGDP → Pyruvate + dGTP in the cytosol. dGTP:pyruvate 2-O-phosphotransferase (EC 2.7.1.40), encoded by NZ_CP083761_1_1755 or NZ_CP083761_1_4600.
- H+ + Phosphoenolpyruvate + NDP → Pyruvate + NTP in the cytosol. NTP:pyruvate O2-phosphotransferase (EC 2.7.1.40), encoded by NZ_CP083761_1_1755 or NZ_CP083761_1_4600.
- ATP + D-Fructose → H+ + ADP + D-fructose-6-phosphate in the cytosol. ATP:D-fructose 6-phosphotransferase (EC 2.7.1.1, 2.7.1.2), encoded by NZ_CP083761_1_2573.
- ATP + D-Mannose → H+ + ADP + D-mannose-6-phosphate in the cytosol. ATP:D-mannose 6-phosphotransferase (EC 2.7.1.1, 2.7.1.2), encoded by NZ_CP083761_1_2573.
- ATP + Propionate ⇌ ADP + Propionyl phosphate in the cytosol. ATP:propanoate phosphotransferase (EC 2.7.2.15, 2.7.2.1), encoded by NZ_CP083761_1_1234 or NZ_CP083761_1_2898.
- 2-Phospho-D-glycerate ⇌ 3-Phosphoglycerate in the cytosol. 2-Phospho-D-glycerate 2,3-phosphomutase (EC 5.4.2.12), encoded by NZ_CP083761_1_2610 or NZ_CP083761_1_3234 or NZ_CP083761_1_3836.
- beta-D-Glucose + ATP → H+ + ADP + beta-D-Glucose 6-phosphate in the cytosol. ATP:beta-D-glucose 6-phosphotransferase (EC 2.7.1.1, 2.7.1.2), encoded by NZ_CP083761_1_2573.
- ATP + GLUM → H+ + ADP + D-Glucosamine phosphate in the cytosol. ATP:D-glucosamine 6-phosphotransferase (EC 2.7.1.1, 2.7.1.2), encoded by NZ_CP083761_1_2573.
- ATP + D-Hexose → ADP + D-Hexose 6-phosphate in the cytosol. ATP:D-hexose 6-phosphotransferase (EC 2.7.1.1, 2.7.1.2), encoded by NZ_CP083761_1_2573.
- ATP + Sorbitol → H+ + ADP + Sorbitol 6-phosphate in the cytosol. ATP:D-hexose 6-phosphotransferase (EC 2.7.1.1, 2.7.1.2), encoded by NZ_CP083761_1_2573.
- NAD + 3-Mercaptolactate ⇌ H+ + NADH + Mercaptopyruvate in the cytosol. 3-Mercaptolactate:NAD+ oxidoreductase (EC 1.1.1.27), no gene assigned.
- 3-Phospho-D-erythronate ⇌ H2O + Phosphoenol-4-deoxy-3-tetrulosonate in the cytosol. 3-Phospho-D-erythronate hydro-lyase (EC 4.2.1.11), encoded by NZ_CP083761_1_2329.
- ATP + D-Fructose → H+ + ADP + 6-O-phosphonato-beta-D-fructofuranose in the cytosol. ATP:D-fructose 6-phosphotransferase (EC 2.7.1.1, 2.7.1.2), encoded by NZ_CP083761_1_2573.
- ATP + ALPHA-D-MANNOSE → H+ + ADP + D-mannose-6-phosphate in the cytosol. ATP:D-mannose 6-phosphotransferase (EC 2.7.1.1, 2.7.1.2), encoded by NZ_CP083761_1_2573.
- ATP + beta-D-Mannose → H+ + ADP + D-mannose-6-phosphate in the cytosol. ATP:D-mannose 6-phosphotransferase (EC 2.7.1.1, 2.7.1.2), encoded by NZ_CP083761_1_2573.
- ATP + ALPHA-D-GLUCOSE → H+ + ADP + 6-O-phosphonato-alpha-D-glucopyranose in the cytosol. ATP:alpha-D-glucose 6-phosphotransferase (EC 2.7.1.1, 2.7.1.2), encoded by NZ_CP083761_1_2573.
- ATP + beta-D-Glucosamine → H+ + ADP + D-Glucosamine phosphate in the cytosol. ATP:D-glucosamine 6-phosphotransferase (EC 2.7.1.1, 2.7.1.2), encoded by NZ_CP083761_1_2573.
- ATP + FRUCTOSE → H+ + ADP + 6-O-phosphonato-beta-D-fructofuranose in the cytosol. ATP:D-fructose 6-phosphotransferase (EC 2.7.1.1, 2.7.1.2), encoded by NZ_CP083761_1_2573.
- L-ribulose-5-phosphate ⇌ L-Xylulose 5-phosphate in the cytosol. Ribulose Phosphate 3 Epimerase (EC 5.1.3.1), encoded by NZ_CP083761_1_296.

Genes: NZ_CP083761_1_1755, NZ_CP083761_1_4600, NZ_CP083761_1_2573, NZ_CP083761_1_1234, NZ_CP083761_1_2898, NZ_CP083761_1_2329, NZ_CP083761_1_4580, NZ_CP083761_1_3033, NZ_CP083761_1_250, NZ_CP083761_1_79, NZ_CP083761_1_4204, NZ_CP083761_1_528, NZ_CP083761_1_2610, NZ_CP083761_1_3234, NZ_CP083761_1_3836, NZ_CP083761_1_296, NZ_CP083761_1_4453, NZ_CP083761_1_1250